# Metabolic pathways - Mycolicibacterium mageritense (part 3 of 9)
KEGG pathway mmat01100
Organism: Mycolicibacterium mageritense (Prokaryotes > Bacteria > Actinomycetota > Mycolicibacterium)
Genes are placed on KEGG's reference pathway by orthology. The organism may not use every step.

[Pantothenate biosynthesis, valine/L-aspartate => pantothenate (module M00119, complete in this genome)]
4. New starting compound: L-Aspartate <=> beta-Alanine. L-Aspartate <=> beta-Alanine + CO2 (R00489, EC 4.1.1.11, 4.1.1.15). Catalysed by aspartate 1-decarboxylase: panD (MMAGJ_33170); glutamate decarboxylase: MMAGJ_44450.
5. (R)-Pantoate + beta-Alanine <=> Pantothenate. ATP + (R)-Pantoate + beta-Alanine <=> AMP + Diphosphate + Pantothenate (R02473, EC 6.3.2.1). Catalysed by pantoate--beta-alanine ligase: panC (MMAGJ_33160).

[Coenzyme A biosynthesis, pantothenate => CoA (module M00120, complete in this genome)]
1. Pantothenate <=> D-4'-Phosphopantothenate. ATP + Pantothenate <=> ADP + D-4'-Phosphopantothenate (R03018, EC 2.7.1.33). Catalysed by type I pantothenate kinase: coaA (MMAGJ_05900); type III pantothenate kinase: coaX (MMAGJ_33180).
2. D-4'-Phosphopantothenate <=> (R)-4'-Phosphopantothenoyl-L-cysteine. CTP + D-4'-Phosphopantothenate + L-Cysteine <=> CMP + Diphosphate + (R)-4'-Phosphopantothenoyl-L-cysteine (R04231, EC 6.3.2.5). Catalysed by phosphopantothenoylcysteine decarboxylase / phosphopantothenate---cysteine ligase: coaBC (MMAGJ_60630).
3. (R)-4'-Phosphopantothenoyl-L-cysteine <=> Pantetheine 4'-phosphate. (R)-4'-Phosphopantothenoyl-L-cysteine <=> Pantetheine 4'-phosphate + CO2 (R03269, EC 4.1.1.36). Catalysed by phosphopantothenoylcysteine decarboxylase / phosphopantothenate---cysteine ligase: coaBC.
4. Pantetheine 4'-phosphate <=> Dephospho-CoA. ATP + Pantetheine 4'-phosphate <=> Diphosphate + Dephospho-CoA (R03035, EC 2.7.7.3). Catalysed by pantetheine-phosphate adenylyltransferase: coaD (MMAGJ_53970).
5. Dephospho-CoA <=> CoA. ATP + Dephospho-CoA <=> ADP + CoA (R00130, EC 2.7.1.24). Catalysed by dephospho-CoA kinase: coaE (MMAGJ_70340).

[Biotin biosynthesis, pimeloyl-ACP/CoA => biotin (module M00123, complete in this genome)]
1. Pimeloyl-[acyl-carrier protein] <=> 8-Amino-7-oxononanoate. Pimeloyl-[acyl-carrier protein] + L-Alanine <=> 8-Amino-7-oxononanoate + Acyl-carrier protein + CO2 (R10124, EC 2.3.1.47). Catalysed by 8-amino-7-oxononanoate synthase: bioF (MMAGJ_62160).
2. New starting compound: Pimeloyl-CoA <=> 8-Amino-7-oxononanoate. Pimeloyl-CoA + L-Alanine <=> 8-Amino-7-oxononanoate + CoA + CO2 (R03210, EC 2.3.1.47). Catalysed by 8-amino-7-oxononanoate synthase: bioF.
3. 8-Amino-7-oxononanoate <=> 7,8-Diaminononanoate. S-Adenosyl-L-methionine + 8-Amino-7-oxononanoate <=> S-Adenosyl-4-methylthio-2-oxobutanoate + 7,8-Diaminononanoate (R03231, EC 2.6.1.62). Catalysed by adenosylmethionine---8-amino-7-oxononanoate aminotransferase: bioA (MMAGJ_62150).
4. 7,8-Diaminononanoate <=> Dethiobiotin. ATP + 7,8-Diaminononanoate + CO2 <=> ADP + Orthophosphate + Dethiobiotin (R03182, EC 6.3.3.3). Catalysed by dethiobiotin synthetase: bioD (MMAGJ_62170).
5. Dethiobiotin <=> Biotin. Dethiobiotin + Sulfur donor + 2 S-Adenosyl-L-methionine + 2 e- + 2 H+ <=> Biotin + 2 L-Methionine + 2 5'-Deoxyadenosine (R01078, EC 2.8.1.6). Catalysed by biotin synthase: bioB (MMAGJ_62220).

[Assimilatory sulfate reduction, sulfate => H2S (module M00176, complete in this genome)]
1. Sulfate <=> Adenylyl sulfate. ATP + Sulfate <=> Diphosphate + Adenylyl sulfate (R00529, EC 2.7.7.4). Catalysed by bifunctional enzyme CysN/CysC: cysNC (MMAGJ_02600), MMAGJ_14770; sulfate adenylyltransferase subunit 2: cysD (MMAGJ_02610), MMAGJ_14760.
2. Adenylyl sulfate <=> 3'-Phosphoadenylyl sulfate. ATP + Adenylyl sulfate <=> ADP + 3'-Phosphoadenylyl sulfate (R00509, EC 2.7.1.25). Catalysed by bifunctional enzyme CysN/CysC: cysNC, MMAGJ_14770.
3. 3'-Phosphoadenylyl sulfate <=> Sulfite. Thioredoxin + 3'-Phosphoadenylyl sulfate <=> Thioredoxin disulfide + Sulfite + Adenosine 3',5'-bisphosphate (R02021, EC 1.8.4.8). Catalysed by phosphoadenosine phosphosulfate reductase: cysH (MMAGJ_75670).
4. Sulfite <=> Hydrogen sulfide. Hydrogen sulfide + 3 NADP+ + 3 H2O <=> Sulfite + 3 NADPH + 3 H+ (R00858, EC 1.8.1.2). Catalysed by sulfite reductase (NADPH) flavoprotein alpha-component: MMAGJ_54130, MMAGJ_71710. Alternatively: Hydrogen sulfide + 6 Oxidized ferredoxin + 3 H2O <=> Sulfite + 6 Reduced ferredoxin + 6 H+ (R00859, EC 1.8.7.1). Catalysed by sulfite reductase (ferredoxin): MMAGJ_75660.

[Trans-cinnamate degradation, trans-cinnamate => acetyl-CoA (module M00545, complete in this genome)]
1. trans-Cinnamate <=> cis-3-(3-Carboxyethenyl)-3,5-cyclohexadiene-1,2-diol. trans-Cinnamate + Oxygen + NADH + H+ <=> cis-3-(3-Carboxyethenyl)-3,5-cyclohexadiene-1,2-diol + NAD+ (R06783, EC 1.14.12.19). Catalysed by 3-phenylpropionate/trans-cinnamate dioxygenase ferredoxin reductase component: MMAGJ_43200, MMAGJ_45310, MMAGJ_66240; 3-phenylpropionate/trans-cinnamate dioxygenase subunit alpha: hcaE_2 (MMAGJ_45330); 3-phenylpropionate/trans-cinnamate dioxygenase ferredoxin component: hcaC (MMAGJ_51000).
2. cis-3-(3-Carboxyethenyl)-3,5-cyclohexadiene-1,2-diol <=> trans-2,3-Dihydroxycinnamate. Reaction R06785. No gene is listed for this step.
3. From the substrate of step 1: trans-Cinnamate <=> trans-3-Hydroxycinnamate. Reaction R06781. No gene is listed for this step.
4. trans-3-Hydroxycinnamate <=> trans-2,3-Dihydroxycinnamate. trans-3-Hydroxycinnamate + Oxygen + NADH + H+ <=> trans-2,3-Dihydroxycinnamate + H2O + NAD+ (R06787, EC 1.14.13.127). Catalysed by 3-(3-hydroxy-phenyl)propionate hydroxylase: mhpA_1 (MMAGJ_01340), mhpA_2 (MMAGJ_17140).
5. trans-2,3-Dihydroxycinnamate <=> 2-Hydroxy-6-ketononatrienedioate. trans-2,3-Dihydroxycinnamate + Oxygen <=> 2-Hydroxy-6-ketononatrienedioate (R06788, EC 1.13.11.16). Catalysed by 2,3-dihydroxyphenylpropionate 1,2-dioxygenase: mhpB (MMAGJ_01330).
6. 2-Hydroxy-6-ketononatrienedioate <=> 2-Hydroxy-2,4-pentadienoate. Reaction R06789. No gene is listed for this step.
7. 2-Hydroxy-2,4-pentadienoate <=> 4-Hydroxy-2-oxopentanoate. Reaction R02601. No gene is listed for this step.
8. 4-Hydroxy-2-oxopentanoate <=> Acetaldehyde. Acetaldehyde + Pyruvate <=> 4-Hydroxy-2-oxopentanoate (R00750, EC 4.1.3.39). Catalysed by 4-hydroxy 2-oxovalerate aldolase: bphI-2 (MMAGJ_34850), mhpE (MMAGJ_45410).
9. Acetaldehyde <=> Acetyl-CoA. Acetaldehyde + CoA + NAD+ <=> Acetyl-CoA + NADH + H+ (R00228, EC 1.2.1.10). Catalysed by acetaldehyde dehydrogenase: mhpF_1 (MMAGJ_34840), mhpF_2 (MMAGJ_45400).

[Fatty acid biosynthesis, initiation (module M00082, complete in this genome)]
1. Acetyl-CoA <=> Malonyl-CoA. ATP + Acetyl-CoA + HCO3- <=> ADP + Orthophosphate + Malonyl-CoA (R00742, EC 6.4.1.2). Catalysed by acetyl-CoA carboxylase biotin carboxyl carrier protein: MMAGJ_48210; acetyl-CoA/propionyl-CoA/long-chain acyl-CoA carboxylase, biotin carboxylase, biotin carboxyl carrier protein: MMAGJ_47200; acetyl-CoA/propionyl-CoA carboxylase carboxyl transferase subunit: MMAGJ_73580.
2. Malonyl-CoA <=> Malonyl-[acyl-carrier protein]. Malonyl-CoA + Acyl-carrier protein <=> CoA + Malonyl-[acyl-carrier protein] (R01626, EC 2.3.1.-). Catalysed by fatty acid synthase, bacteria type: MMAGJ_00290.
3. From the substrate of step 1: Acetyl-CoA <=> Acetyl-[acyl-carrier protein]. Acetyl-CoA + Acyl-carrier protein <=> CoA + Acetyl-[acyl-carrier protein] (R01624, EC 2.3.1.-). Catalysed by fatty acid synthase, bacteria type: MMAGJ_00290.
4. Acetyl-[acyl-carrier protein] + Malonyl-[acyl-carrier protein] <=> Acetoacetyl-[acp]. Reaction R04355 (MMAGJ_00290), as in step 1 of module M00083.
Alternative to steps 3-4: Acetyl-CoA + Malonyl-[acyl-carrier protein] <=> Acetoacetyl-[acp]. Acetyl-CoA + Malonyl-[acyl-carrier protein] <=> Acetoacetyl-[acp] + CoA + CO2 (R10707, EC 2.3.1.180). Catalysed by 3-oxoacyl-[acyl-carrier-protein] synthase III: MMAGJ_69190.

[Ergothioneine biosynthesis, bacteria, histidine => ergothioneine (module M01062, complete in this genome)]
1. L-Glutamate + L-Cysteine <=> gamma-L-Glutamyl-L-cysteine. ATP + L-Glutamate + L-Cysteine <=> ADP + Orthophosphate + gamma-L-Glutamyl-L-cysteine (R00894, EC 6.3.2.2). Catalysed by glutamate---cysteine ligase: egtA (MMAGJ_31180); glutamate---cysteine ligase / carboxylate-amine ligase: MMAGJ_09800, MMAGJ_37300.
2. New starting compound: L-Histidine <=> Hercynine. L-Histidine + 3 S-Adenosyl-L-methionine + H+ <=> Hercynine + 3 S-Adenosyl-L-homocysteine (R01169, EC 2.1.1.44). Catalysed by L-histidine Nalpha-methyltransferase: egtD (MMAGJ_31210).
3. gamma-L-Glutamyl-L-cysteine + Hercynine <=> gamma-L-Glutamyl-S-(hercyn-2-yl)-L-cysteine S-oxide. Hercynine + gamma-L-Glutamyl-L-cysteine + Oxygen <=> gamma-L-Glutamyl-S-(hercyn-2-yl)-L-cysteine S-oxide + H2O (R11013, EC 1.14.99.50). Catalysed by gamma-glutamyl hercynylcysteine S-oxide synthase: egtB (MMAGJ_31190).
4. gamma-L-Glutamyl-S-(hercyn-2-yl)-L-cysteine S-oxide <=> S-(Hercyn-2-yl)-L-cysteine S-oxide. gamma-L-Glutamyl-S-(hercyn-2-yl)-L-cysteine S-oxide + H2O <=> S-(Hercyn-2-yl)-L-cysteine S-oxide + L-Glutamate (R11021, EC 3.5.1.118). Catalysed by gamma-glutamyl hercynylcysteine S-oxide hydrolase: egtC (MMAGJ_31200).
5. S-(Hercyn-2-yl)-L-cysteine S-oxide <=> Ergothioneine. S-(Hercyn-2-yl)-L-cysteine S-oxide + Reduced acceptor <=> Ergothioneine + Pyruvate + Ammonia + Acceptor (R11023, EC 4.4.1.36). Catalysed by hercynylcysteine S-oxide lyase: egtE (MMAGJ_31220).

[GABA (gamma-Aminobutyrate) shunt (module M00027, complete in this genome)]
1. L-Glutamate <=> 4-Aminobutanoate. L-Glutamate <=> 4-Aminobutanoate + CO2 (R00261, EC 4.1.1.15). Catalysed by glutamate decarboxylase: MMAGJ_44450.
2. 4-Aminobutanoate <=> Succinate semialdehyde. 4-Aminobutanoate + 2-Oxoglutarate <=> Succinate semialdehyde + L-Glutamate (R01648, EC 2.6.1.19). Catalysed by 4-aminobutyrate aminotransferase: MMAGJ_18580; 4-aminobutyrate aminotransferase / (S)-3-amino-2-methylpropionate transaminase / 5-aminovalerate transaminase: gabT_1 (MMAGJ_04130), gabT_2 (MMAGJ_15490), gabT_3 (MMAGJ_59410).
3. Succinate semialdehyde <=> Succinate. Succinate semialdehyde + NAD+ + H2O <=> Succinate + NADH + H+ (R00713, EC 1.2.1.16). Catalysed by succinate-semialdehyde dehydrogenase / glutarate-semialdehyde dehydrogenase: MMAGJ_09080, MMAGJ_15290, MMAGJ_15470, MMAGJ_17210, MMAGJ_26110, MMAGJ_27780, gabD2_1 (MMAGJ_35110), MMAGJ_37100. Alternatively: Succinate semialdehyde + NADP+ + H2O <=> Succinate + NADPH + H+ (R00714, EC 1.2.1.16, 1.2.1.79). Catalysed by succinate-semialdehyde dehydrogenase / glutarate-semialdehyde dehydrogenase: MMAGJ_09080, MMAGJ_15290, MMAGJ_15470, MMAGJ_17210, MMAGJ_26110, MMAGJ_27780, gabD2_1, MMAGJ_37100.

[Methionine degradation (module M00035, complete in this genome)]
1. L-Methionine <=> S-Adenosyl-L-methionine. Orthophosphate + Diphosphate + S-Adenosyl-L-methionine <=> ATP + L-Methionine + H2O (R00177, EC 2.5.1.6). Catalysed by S-adenosylmethionine synthetase: metK (MMAGJ_60640).
2. S-Adenosyl-L-methionine <=> S-Adenosyl-L-homocysteine. S-Adenosyl-L-methionine + DNA cytosine <=> S-Adenosyl-L-homocysteine + 5-Methylcytosine in DNA (R04858, EC 2.1.1.37). Catalysed by DNA (cytosine-5)-methyltransferase 1: MMAGJ_14350.
3. S-Adenosyl-L-homocysteine <=> L-Homocysteine. S-Adenosyl-L-homocysteine + H2O <=> Adenosine + L-Homocysteine (R00192, EC 3.13.2.1). Catalysed by adenosylhomocysteinase: ahcY (MMAGJ_47720).
4. L-Serine + L-Homocysteine <=> L-Cystathionine. L-Serine + L-Homocysteine <=> L-Cystathionine + H2O (R01290, EC 4.2.1.22). Catalysed by cystathionine beta-synthase: MMAGJ_06110.

[Adenine ribonucleotide biosynthesis, IMP => ADP,ATP (module M00049, complete in this genome)]
1. IMP <=> N6-(1,2-Dicarboxyethyl)-AMP. GTP + IMP + L-Aspartate <=> GDP + Orthophosphate + N6-(1,2-Dicarboxyethyl)-AMP (R01135, EC 6.3.4.4). Catalysed by adenylosuccinate synthase: purA (MMAGJ_13250).
2. N6-(1,2-Dicarboxyethyl)-AMP <=> AMP. N6-(1,2-Dicarboxyethyl)-AMP <=> Fumarate + AMP (R01083, EC 4.3.2.2). Catalysed by adenylosuccinate lyase: purB.
3. AMP <=> ADP. ATP + AMP <=> 2 ADP (R00127, EC 2.7.4.3). Catalysed by adenylate kinase: adk (MMAGJ_43570).
4. ADP <=> ATP. ATP + NDP <=> ADP + Nucleoside triphosphate (R00331, EC 2.7.4.6). Catalysed by nucleoside-diphosphate kinase: ndk.

[Formaldehyde assimilation, ribulose monophosphate pathway (module M00345, complete in this genome)]
1. D-Ribulose 5-phosphate + Formaldehyde <=> D-arabino-Hex-3-ulose 6-phosphate (R05338, EC 4.1.2.43). Catalysed by 3-hexulose-6-phosphate synthase: MMAGJ_12220, hxlA (MMAGJ_74070).
2. D-arabino-Hex-3-ulose 6-phosphate <=> D-Fructose 6-phosphate (R05339, EC 5.3.1.27). Catalysed by 6-phospho-3-hexuloisomerase: MMAGJ_12230, hxlB_1 (MMAGJ_73880), hxlB_2 (MMAGJ_74080).
3. D-Fructose 6-phosphate <=> D-Fructose 1,6-bisphosphate. Reaction R00756 (MMAGJ_67320, pfkA_1, pfkA_2), as in step 3 of module M00001.
4. D-Fructose 1,6-bisphosphate <=> D-Glyceraldehyde 3-phosphate. Reaction R01068 (fbaB, MMAGJ_65370, fbaA, MMAGJ_21340, fba), as in step 4 of module M00001.

[Entner-Doudoroff pathway, glucose-6P => glyceraldehyde-3P + pyruvate (module M00008, complete in this genome)]
1. beta-D-Glucose 6-phosphate <=> D-Glucono-1,5-lactone 6-phosphate. Reaction R02736 (zwf_1, zwf_2, zwf_3, zwf_4), as in step 1 of module M00004.
2. D-Glucono-1,5-lactone 6-phosphate <=> 6-Phospho-D-gluconate. Reaction R02035 (pgl), as in step 2 of module M00004.
3. 6-Phospho-D-gluconate <=> 2-Dehydro-3-deoxy-6-phospho-D-gluconate. 6-Phospho-D-gluconate <=> 2-Dehydro-3-deoxy-6-phospho-D-gluconate + H2O (R02036, EC 4.2.1.12). Catalysed by phosphogluconate dehydratase: edd (MMAGJ_19030).
4. 2-Dehydro-3-deoxy-6-phospho-D-gluconate <=> D-Glyceraldehyde 3-phosphate + Pyruvate (R05605, EC 4.1.2.14). Catalysed by 2-dehydro-3-deoxyphosphogluconate aldolase / (4S)-4-hydroxy-2-oxoglutarate aldolase: eda_1 (MMAGJ_19040), eda_2 (MMAGJ_69910).

[UDP-Glc biosynthesis, Glc => UDP-Glc (module M00549, complete in this genome)]
1. alpha-D-Glucose <=> alpha-D-Glucose 6-phosphate. Reaction R01786 (MMAGJ_06430, MMAGJ_42140, glk), as in step 1 of module M00001. Alternatively: Reaction R02189 (MMAGJ_58040), as in step 1 of module M00001.
2. alpha-D-Glucose 6-phosphate <=> D-Glucose 1-phosphate. D-Glucose 1-phosphate <=> alpha-D-Glucose 6-phosphate (R00959, EC 5.4.2.2). Catalysed by phosphoglucomutase: pgm (MMAGJ_50740).
3. D-Glucose 1-phosphate <=> UDP-glucose. UTP + D-Glucose 1-phosphate <=> Diphosphate + UDP-glucose (R00289, EC 2.7.7.9). Catalysed by UTP--glucose-1-phosphate uridylyltransferase: galU (MMAGJ_07790).

[Galactonate degradation, De Ley-Doudoroff pathway, galactonate => glycerate-3P (module M00552, complete in this genome)]
1. D-Galactonate <=> 2-Dehydro-3-deoxy-D-galactonate. D-Galactonate <=> 2-Dehydro-3-deoxy-D-galactonate + H2O (R03033, EC 4.2.1.6). Catalysed by galactonate dehydratase: MMAGJ_32010.
2. 2-Dehydro-3-deoxy-D-galactonate <=> 2-Dehydro-3-deoxy-6-phospho-D-galactonate. ATP + 2-Dehydro-3-deoxy-D-galactonate <=> ADP + 2-Dehydro-3-deoxy-6-phospho-D-galactonate (R03387, EC 2.7.1.58). Catalysed by 2-dehydro-3-deoxygalactonokinase: MMAGJ_32030.
3. 2-Dehydro-3-deoxy-6-phospho-D-galactonate <=> D-Glyceraldehyde 3-phosphate. Reaction R01064. No gene is listed for this step.
4. D-Glyceraldehyde 3-phosphate <=> 3-Phospho-D-glyceroyl phosphate. Reaction R01061 (gapA_1, gapA_2), as in step 6 of module M00001.
5. 3-Phospho-D-glyceroyl phosphate <=> 3-Phospho-D-glycerate. Reaction R01512 (pgk), as in step 7 of module M00001.

[Betaine biosynthesis, choline => betaine (module M00555, complete in this genome)]
1. Choline <=> Betaine aldehyde. Choline + Oxygen <=> Betaine aldehyde + Hydrogen peroxide (R01022, EC 1.1.3.17). Catalysed by choline oxidase: MMAGJ_51060.
2. Betaine aldehyde <=> Betaine. Betaine aldehyde + NAD+ + H2O <=> Betaine + NADH + 2 H+ (R02565, EC 1.2.1.8). Catalysed by betaine-aldehyde dehydrogenase: MMAGJ_04190, MMAGJ_10480, MMAGJ_45970, betB (MMAGJ_51030). Alternatively: Betaine aldehyde + NADP+ + H2O <=> Betaine + NADPH + 2 H+ (R02566, EC 1.2.1.8). Catalysed by betaine-aldehyde dehydrogenase: MMAGJ_04190, MMAGJ_10480, MMAGJ_45970, betB. Alternatively: Betaine aldehyde + Oxygen + H2O <=> Betaine + Hydrogen peroxide (R08211, EC 1.1.3.17). Catalysed by choline oxidase: MMAGJ_51060.

[Glycine cleavage system (module M00621, complete in this genome)]
1. Glycine + Lipoylprotein <=> [Protein]-S8-aminomethyldihydrolipoyllysine + CO2 (R03425, EC 1.4.4.2). Catalysed by glycine cleavage system P protein (glycine dehydrogenase): gcvP_1 (MMAGJ_13840), gcvP_2 (MMAGJ_66720).
2. [Protein]-S8-aminomethyldihydrolipoyllysine + Tetrahydrofolate <=> Dihydrolipoylprotein + 5,10-Methylenetetrahydrofolate + Ammonia (R04125, EC 2.1.2.10). Catalysed by glycine cleavage system T protein (aminomethyltransferase): gcvT_1 (MMAGJ_13830), gcvT_2 (MMAGJ_72460).
3. Dihydrolipoylprotein <=> Lipoylprotein. Dihydrolipoylprotein + NAD+ <=> Lipoylprotein + NADH + H+ (R03815, EC 1.8.1.4). Catalysed by dihydrolipoyl dehydrogenase: acoL, pdhD, acoD, MMAGJ_25270, lpdA.
4. From the substrate of step 2: Glycine + Tetrahydrofolate <=> Ammonia + 5,10-Methylenetetrahydrofolate. Glycine + Tetrahydrofolate + NAD+ <=> 5,10-Methylenetetrahydrofolate + Ammonia + CO2 + NADH + H+ (R01221, EC 1.4.1.27). Catalysed by glycine cleavage system P protein (glycine dehydrogenase): gcvP_1, gcvP_2; dihydrolipoyl dehydrogenase: acoL, pdhD, acoD, MMAGJ_25270, lpdA; glycine cleavage system T protein (aminomethyltransferase): gcvT_1, gcvT_2; glycine cleavage system H protein: gcvH_1 (MMAGJ_13820), gcvH_2 (MMAGJ_66780).

[Galactose degradation, Leloir pathway, galactose => alpha-D-glucose-1P (module M00632, complete in this genome)]
1. D-Galactose <=> alpha-D-Galactose (R10619, EC 5.1.3.3). Catalysed by aldose 1-epimerase: MMAGJ_13660, galM (MMAGJ_59120).
2. alpha-D-Galactose <=> alpha-D-Galactose 1-phosphate. ATP + alpha-D-Galactose <=> ADP + alpha-D-Galactose 1-phosphate (R01092, EC 2.7.1.6). Catalysed by galactokinase: galK (MMAGJ_67210).
3. alpha-D-Galactose 1-phosphate + UDP-glucose <=> UDP-alpha-D-galactose + D-Glucose 1-phosphate. UDP-glucose + alpha-D-Galactose 1-phosphate <=> D-Glucose 1-phosphate + UDP-alpha-D-galactose (R00955, EC 2.7.7.12). Catalysed by UDPglucose--hexose-1-phosphate uridylyltransferase: galT (MMAGJ_67200).
4. UDP-alpha-D-galactose <=> UDP-glucose. UDP-glucose <=> UDP-alpha-D-galactose (R00291, EC 5.1.3.2). Catalysed by UDP-glucose 4-epimerase: MMAGJ_32520.

[Benzoate degradation, benzoate => catechol / methylbenzoate => methylcatechol (module M00551, complete in this genome)]
1. Benzoate <=> (1R,6S)-1,6-Dihydroxycyclohexa-2,4-diene-1-carboxylate. Reaction R05621. No gene is listed for this step.
2. (1R,6S)-1,6-Dihydroxycyclohexa-2,4-diene-1-carboxylate <=> Catechol. (1R,6S)-1,6-Dihydroxycyclohexa-2,4-diene-1-carboxylate + NAD+ <=> Catechol + NADH + CO2 + H+ (R00813, EC 1.3.1.25). Catalysed by dihydroxycyclohexadiene carboxylate dehydrogenase: benD (MMAGJ_52720).
3. New starting compound: Toluate <=> cis-1,2-Dihydroxy-4-methylcyclohexa-3,5-diene-1-carboxylate. Reaction R05290. No gene is listed for this step.
4. cis-1,2-Dihydroxy-4-methylcyclohexa-3,5-diene-1-carboxylate <=> 4-Methylcatechol. cis-1,2-Dihydroxy-4-methylcyclohexa-3,5-diene-1-carboxylate + NAD+ <=> 4-Methylcatechol + CO2 + NADH + H+ (R05292, EC 1.3.1.67). Catalysed by dihydroxycyclohexadiene carboxylate dehydrogenase: benD.
5. New starting compound: o-Toluate <=> 1,2-Dihydroxy-6-methylcyclohexa-3,5-dienecarboxylate. Reaction R05428. No gene is listed for this step.
6. 1,2-Dihydroxy-6-methylcyclohexa-3,5-dienecarboxylate <=> 2,3-Dihydroxytoluene. 1,2-Dihydroxy-6-methylcyclohexa-3,5-dienecarboxylate + NAD+ <=> 2,3-Dihydroxytoluene + NADH + CO2 + H+ (R05314, EC 1.3.1.68). Catalysed by dihydroxycyclohexadiene carboxylate dehydrogenase: benD.
7. New starting compound: m-Methylbenzoate <=> 1,6-Dihydroxy-5-methylcyclohexa-2,4-dienecarboxylate. Reaction R05665. No gene is listed for this step.
8. 1,6-Dihydroxy-5-methylcyclohexa-2,4-dienecarboxylate <=> 2,3-Dihydroxytoluene. 1,6-Dihydroxy-5-methylcyclohexa-2,4-dienecarboxylate + NAD+ <=> 2,3-Dihydroxytoluene + CO2 + NADH + H+ (R05309, EC 1.3.1.-). Catalysed by dihydroxycyclohexadiene carboxylate dehydrogenase: benD.

[Leucine biosynthesis, 2-oxoisovalerate => 2-oxoisocaproate (module M00432, complete in this genome)]
1. 3-Methyl-2-oxobutanoic acid + Acetyl-CoA <=> alpha-Isopropylmalate. alpha-Isopropylmalate + CoA <=> Acetyl-CoA + 3-Methyl-2-oxobutanoic acid + H2O (R01213, EC 2.3.3.13). Catalysed by 2-isopropylmalate synthase: leuA_1 (MMAGJ_30990), leuA_2 (MMAGJ_62470).
2. alpha-Isopropylmalate => (2R,3S)-3-Isopropylmalate. alpha-Isopropylmalate <=> 2-Isopropylmaleate + H2O (R03968, EC 4.2.1.33). Catalysed by 3-isopropylmalate/(R)-2-methylmalate dehydratase large subunit: leuC (MMAGJ_53700); 3-isopropylmalate/(R)-2-methylmalate dehydratase small subunit: leuD (MMAGJ_53710). Then: (2R,3S)-3-Isopropylmalate <=> 2-Isopropylmaleate + H2O (R04001, EC 4.2.1.33). Catalysed by 3-isopropylmalate/(R)-2-methylmalate dehydratase large subunit: leuC; 3-isopropylmalate/(R)-2-methylmalate dehydratase small subunit: leuD.
3. (2R,3S)-3-Isopropylmalate <=> 4-Methyl-2-oxopentanoate. (2R,3S)-3-Isopropylmalate + NAD+ <=> (2S)-2-Isopropyl-3-oxosuccinate + NADH + H+ (R04426, EC 1.1.1.85). Catalysed by 3-isopropylmalate dehydrogenase: MMAGJ_15270, MMAGJ_21370, leuB (MMAGJ_53630). Then: 4-Methyl-2-oxopentanoate + CO2 <=> (2S)-2-Isopropyl-3-oxosuccinate (R01652). Non-enzymatic.

[dTDP-L-Rha biosynthesis, Glc-1P => dTDP-L-Rha (module M00793, complete in this genome)]
1. D-Glucose 1-phosphate <=> dTDP-glucose. dTTP + D-Glucose 1-phosphate <=> Diphosphate + dTDP-glucose (R02328, EC 2.7.7.24). Catalysed by glucose-1-phosphate thymidylyltransferase: rmlA (MMAGJ_23500), MMAGJ_38460.
2. dTDP-glucose <=> dTDP-4-oxo-6-deoxy-D-glucose. dTDP-glucose <=> dTDP-4-oxo-6-deoxy-D-glucose + H2O (R06513, EC 4.2.1.46). Catalysed by dTDP-glucose 4,6-dehydratase: rmlB_1 (MMAGJ_38480), rmlB_2 (MMAGJ_43870), rfbB (MMAGJ_46940).
3. dTDP-4-oxo-6-deoxy-D-glucose <=> dTDP-4-dehydro-beta-L-rhamnose (R06514, EC 5.1.3.13). Catalysed by dTDP-4-dehydrorhamnose 3,5-epimerase: rfbC (MMAGJ_38310), rmlC_1 (MMAGJ_38470), rmlC_2 (MMAGJ_43860).
4. dTDP-4-dehydro-beta-L-rhamnose <=> dTDP-L-rhamnose. dTDP-L-rhamnose + NADP+ <=> dTDP-4-dehydro-beta-L-rhamnose + NADPH + H+ (R02777, EC 1.1.1.133). Catalysed by dTDP-4-dehydrorhamnose reductase: rmlD (MMAGJ_47540).

[Glycogen biosynthesis, glucose-1P => glycogen/starch (module M00854, complete in this genome)]
1. D-Glucose 1-phosphate <=> UDP-glucose. Reaction R00289 (galU), as in step 3 of module M00549.
2. UDP-glucose <=> Amylose. UDP-glucose + Amylose <=> UDP + Amylose (R00292, EC 2.4.1.11). Catalysed by glycogen synthase: MMAGJ_53160.
3. From the substrate of step 1: D-Glucose 1-phosphate <=> ADP-glucose. ATP + D-Glucose 1-phosphate <=> Diphosphate + ADP-glucose (R00948, EC 2.7.7.27). Catalysed by glucose-1-phosphate adenylyltransferase: glgC (MMAGJ_03850).
4. ADP-glucose <=> Amylose. Reaction R02421. No gene is listed for this step.
5. Amylose <=> Starch (R02110, EC 2.4.1.18). Catalysed by 1,4-alpha-glucan branching enzyme: glgB (MMAGJ_01860); 1,4-alpha-glucan branching enzyme: MMAGJ_53170.

[Lipoic acid biosynthesis, plants and bacteria, octanoyl-ACP => dihydrolipoyl-E2/H (module M00881, complete in this genome)]
1. Octanoyl-[acp] <=> [Lipoyl-carrier protein E2]-N6-octanoyl-L-lysine. Octanoyl-[acp] + Lipoyl-carrier protein E2 <=> [Lipoyl-carrier protein E2]-N6-octanoyl-L-lysine + Acyl-carrier protein (R12427, EC 2.3.1.181). Catalysed by lipoyl(octanoyl) transferase: lipB (MMAGJ_72530).
2. [Lipoyl-carrier protein E2]-N6-octanoyl-L-lysine <=> Enzyme N6-(dihydrolipoyl)lysine. [Lipoyl-carrier protein E2]-N6-octanoyl-L-lysine + [Fe-S] cluster scaffold protein carrying a [4Fe-4S]2+ cluster + 2 S-Adenosyl-L-methionine + 2 Reduced [2Fe-2S] ferredoxin + 8 H+ <=> Enzyme N6-(dihydrolipoyl)lysine + [Fe-S] cluster scaffold protein + 2 Hydrogen sulfide + 4 Fe2+ + 2 L-Methionine + 2 5'-Deoxyadenosine + 2 Oxidized [2Fe-2S] ferredoxin (R12423, EC 2.8.1.8). Catalysed by lipoyl synthase: lipA_1 (MMAGJ_13790), lipA_2 (MMAGJ_72540).
3. From the substrate of step 1: Octanoyl-[acp] <=> [Glycine cleavage system H]-N6-octanoyl-L-lysine. Octanoyl-[acp] + Glycine cleavage system H <=> [Glycine cleavage system H]-N6-octanoyl-L-lysine + Acyl-carrier protein (R12428, EC 2.3.1.181). Catalysed by lipoyl(octanoyl) transferase: lipB.
4. [Glycine cleavage system H]-N6-octanoyl-L-lysine <=> Dihydrolipoylprotein. [Glycine cleavage system H]-N6-octanoyl-L-lysine + [Fe-S] cluster scaffold protein carrying a [4Fe-4S]2+ cluster + 2 S-Adenosyl-L-methionine + 2 Reduced [2Fe-2S] ferredoxin + 8 H+ <=> Dihydrolipoylprotein + [Fe-S] cluster scaffold protein + 2 Hydrogen sulfide + 4 Fe2+ + 2 L-Methionine + 2 5'-Deoxyadenosine + 2 Oxidized [2Fe-2S] ferredoxin (R12424, EC 2.8.1.8). Catalysed by lipoyl synthase: lipA_1, lipA_2.

[Guanine ribonucleotide degradation, GMP => Urate (module M00959, complete in this genome)]
1. GMP <=> Guanosine. GMP + H2O <=> Guanosine + Orthophosphate (R01227, EC 3.1.3.5). Catalysed by 5'-nucleotidase: MMAGJ_54390.
2. Guanosine <=> Guanine. Guanosine + Orthophosphate <=> Guanine + alpha-D-Ribose 1-phosphate (R02147, EC 2.4.2.1). Catalysed by purine-nucleoside phosphorylase: punA; purine-nucleoside/S-methyl-5'-thioadenosine phosphorylase / adenosine deaminase: MMAGJ_71910.
3. Guanine <=> Xanthine. Guanine + H2O <=> Xanthine + Ammonia (R01676, EC 3.5.4.3). Catalysed by guanine deaminase: MMAGJ_09840.
4. Xanthine <=> Urate. Reaction R02103 (MMAGJ_76340, MMAGJ_14180, MMAGJ_51760, MMAGJ_14170, MMAGJ_51780, MMAGJ_14160, MMAGJ_51770), as in step 1 of module M00546.

[Mycolic acid biosynthesis, meromycolic acid + alpha-carboxyacyl-CoA + trehalose => TMM => TDM/mAGP/GMM (module M00887, complete in this genome)]
1. Very-long-chain acyl-CoA <=> Very-long-chain alpha-carboxyacyl-CoA. ATP + Very-long-chain acyl-CoA + HCO3- <=> ADP + Orthophosphate + Very-long-chain alpha-carboxyacyl-CoA (R13256, EC 6.4.1.-). Catalysed by acetyl-CoA/propionyl-CoA/long-chain acyl-CoA carboxylase, biotin carboxylase, biotin carboxyl carrier protein: MMAGJ_47200; propionyl-CoA/long-chain acyl-CoA carboxylase carboxyl transferase subunit: MMAGJ_47380; acyl-CoA carboxylase epsilon subunit: MMAGJ_47370.
2. New starting compound: Meromycolic acid <=> Meromycoloyl-[acp Pks13]. Reaction R13274. No gene is listed for this step.
3. Meromycoloyl-[acp Pks13] + Very-long-chain alpha-carboxyacyl-CoA + alpha,alpha-Trehalose <=> Trehalose mycolic-beta-ketoester. Reaction R13275. No gene is listed for this step.
4. Trehalose mycolic-beta-ketoester <=> Trehalose monomycolate. Reaction R13276. No gene is listed for this step.
5. Trehalose monomycolate <=> Trehalose dimycolate. 2 Trehalose monomycolate <=> alpha,alpha-Trehalose + Trehalose dimycolate (R13277, EC 2.3.1.122). Catalysed by diacylglycerol O-acyltransferase / trehalose O-mycolyltransferase / mycolyltransferase Ag85: MMAGJ_28330, MMAGJ_39870.
6. From the product of step 4: Trehalose monomycolate <=> mAGP. Trehalose monomycolate + AGP <=> alpha,alpha-Trehalose + mAGP (R13278, EC 2.3.1.-). Catalysed by diacylglycerol O-acyltransferase / trehalose O-mycolyltransferase / mycolyltransferase Ag85: MMAGJ_28330, MMAGJ_39870.
7. From the product of step 4: Trehalose monomycolate + D-Glucose <=> Glucose monomycolate. Trehalose monomycolate + D-Glucose <=> alpha,alpha-Trehalose + Glucose monomycolate (R13280, EC 2.3.1.-). Catalysed by diacylglycerol O-acyltransferase / trehalose O-mycolyltransferase / mycolyltransferase Ag85: MMAGJ_28330, MMAGJ_39870.

[Serine biosynthesis, glycerate-3P => serine (module M00020, complete in this genome)]
1. 3-Phospho-D-glycerate <=> 3-Phosphonooxypyruvate. 3-Phospho-D-glycerate + NAD+ <=> 3-Phosphonooxypyruvate + NADH + H+ (R01513, EC 1.1.1.95). Catalysed by D-3-phosphoglycerate dehydrogenase / 2-oxoglutarate reductase: serA_3 (MMAGJ_53620).
2. 3-Phosphonooxypyruvate <=> O-Phospho-L-serine. O-Phospho-L-serine + 2-Oxoglutarate <=> 3-Phosphonooxypyruvate + L-Glutamate (R04173, EC 2.6.1.52). Catalysed by phosphoserine aminotransferase: serC (MMAGJ_11220).
3. O-Phospho-L-serine <=> L-Serine. O-Phospho-L-serine + H2O <=> L-Serine + Orthophosphate (R00582, EC 3.1.3.3). Catalysed by phosphoserine phosphatase: serB (MMAGJ_52880).

[Proline biosynthesis, glutamate => proline (module M00015, complete in this genome)]
1. L-Glutamate <=> L-Glutamyl 5-phosphate. ATP + L-Glutamate <=> ADP + L-Glutamyl 5-phosphate (R00239, EC 2.7.2.11). Catalysed by glutamate 5-kinase: proB (MMAGJ_76630).
2. L-Glutamyl 5-phosphate <=> L-Glutamate 5-semialdehyde. L-Glutamate 5-semialdehyde + Orthophosphate + NADP+ <=> L-Glutamyl 5-phosphate + NADPH + H+ (R03313, EC 1.2.1.41). Catalysed by glutamate-5-semialdehyde dehydrogenase: proA (MMAGJ_76550).
3. L-Glutamate 5-semialdehyde <=> (S)-1-Pyrroline-5-carboxylate. L-Glutamate 5-semialdehyde <=> (S)-1-Pyrroline-5-carboxylate + H2O (R03314). Non-enzymatic.
4. (S)-1-Pyrroline-5-carboxylate <=> L-Proline. L-Proline + NADP+ <=> (S)-1-Pyrroline-5-carboxylate + NADPH + H+ (R01251, EC 1.5.1.2). Catalysed by pyrroline-5-carboxylate reductase: proC (MMAGJ_38550).

[Propanoyl-CoA metabolism, propanoyl-CoA => succinyl-CoA (module M00741, complete in this genome)]
1. Propanoyl-CoA <=> (S)-Methylmalonyl-CoA. ATP + Propanoyl-CoA + HCO3- <=> ADP + Orthophosphate + (S)-Methylmalonyl-CoA (R01859, EC 6.4.1.3). Catalysed by acetyl-CoA/propionyl-CoA/long-chain acyl-CoA carboxylase, biotin carboxylase, biotin carboxyl carrier protein: MMAGJ_47200; acetyl-CoA/propionyl-CoA carboxylase carboxyl transferase subunit: MMAGJ_73580; propionyl-CoA/long-chain acyl-CoA carboxylase carboxyl transferase subunit: MMAGJ_47380; acyl-CoA carboxylase epsilon subunit: MMAGJ_47370.
2. (S)-Methylmalonyl-CoA <=> (R)-Methylmalonyl-CoA. (R)-Methylmalonyl-CoA <=> (S)-Methylmalonyl-CoA (R02765, EC 5.1.99.1). Catalysed by methylmalonyl-CoA/ethylmalonyl-CoA epimerase: mce (MMAGJ_01900).
3. (R)-Methylmalonyl-CoA <=> Succinyl-CoA (R00833, EC 5.4.99.2). Catalysed by methylmalonyl-CoA mutase: mutA (MMAGJ_61670), MMAGJ_61680; methylmalonyl-CoA mutase, N-terminal domain: MMAGJ_01490; methylmalonyl-CoA mutase, C-terminal domain: MMAGJ_01480.

[Dissimilatory nitrate reduction, nitrate => ammonia (module M00530, complete in this genome)]
1. Nitrate <=> Nitrite. Nitrite + Acceptor + H2O <=> Nitrate + Reduced acceptor (R00798, EC 1.7.99.-). Catalysed by nitrate reductase / nitrite oxidoreductase, alpha subunit: MMAGJ_04570; nitrate reductase / nitrite oxidoreductase, beta subunit: narH (MMAGJ_04560); nitrate reductase gamma subunit: narI (MMAGJ_04540). Alternatively: Nitrate + Hydroquinone <=> Nitrite + Quinone + H2O (R09497, EC 1.7.5.1). Catalysed by nitrate reductase / nitrite oxidoreductase, alpha subunit: MMAGJ_04570; nitrate reductase / nitrite oxidoreductase, beta subunit: narH; nitrate reductase gamma subunit: narI.
2. Nitrite <=> Ammonia. Ammonia + 3 NAD+ + 2 H2O <=> Nitrite + 3 NADH + 3 H+ (R00787, EC 1.7.1.15). Catalysed by nitrite reductase (NADH) large subunit: nirB (MMAGJ_17820).

[Pyruvate oxidation, pyruvate => acetyl-CoA (module M00307, complete in this genome)]
1. Pyruvate + Thiamin diphosphate => 2-(alpha-Hydroxyethyl)thiamine diphosphate. Pyruvate + Thiamin diphosphate <=> 2-(alpha-Hydroxyethyl)thiamine diphosphate + CO2 (R00014, EC 1.2.4.1, 2.2.1.6). Catalysed by pyruvate dehydrogenase E1 component subunit alpha: pdhA (MMAGJ_10220); pyruvate dehydrogenase E1 component subunit beta: MMAGJ_10210; pyruvate dehydrogenase E1 component: MMAGJ_16110, aceE (MMAGJ_73520); acetolactate synthase I/II/III large subunit: MMAGJ_22180, MMAGJ_30080, MMAGJ_43610, ilvB, MMAGJ_62790, MMAGJ_69210, MMAGJ_73760; acetolactate synthase I/III small subunit: ilvH.
2. 2-(alpha-Hydroxyethyl)thiamine diphosphate + Enzyme N6-(lipoyl)lysine <=> [Dihydrolipoyllysine-residue acetyltransferase] S-acetyldihydrolipoyllysine + Thiamin diphosphate (R03270, EC 1.2.4.1). Catalysed by pyruvate dehydrogenase E1 component subunit alpha: pdhA; pyruvate dehydrogenase E1 component subunit beta: MMAGJ_10210; pyruvate dehydrogenase E1 component: MMAGJ_16110, aceE.
3. [Dihydrolipoyllysine-residue acetyltransferase] S-acetyldihydrolipoyllysine => Acetyl-CoA + Enzyme N6-(dihydrolipoyl)lysine. Acetyl-CoA + Enzyme N6-(dihydrolipoyl)lysine <=> CoA + [Dihydrolipoyllysine-residue acetyltransferase] S-acetyldihydrolipoyllysine (R02569, EC 2.3.1.12). Catalysed by pyruvate dehydrogenase E2 component (dihydrolipoyllysine-residue acetyltransferase): MMAGJ_10200, acoC (MMAGJ_16400), MMAGJ_36970, MMAGJ_72510.
Alternative to steps 1-3: Pyruvate <=> Acetyl-CoA. Pyruvate + CoA + NAD+ <=> Acetyl-CoA + CO2 + NADH + H+ (R00209, EC 1.2.1.104). Catalysed by pyruvate dehydrogenase E1 component subunit alpha: pdhA; pyruvate dehydrogenase E1 component subunit beta: MMAGJ_10210; pyruvate dehydrogenase E1 component: MMAGJ_16110, aceE; dihydrolipoyl dehydrogenase: acoL, pdhD, acoD, MMAGJ_25270, lpdA; pyruvate dehydrogenase E2 component (dihydrolipoyllysine-residue acetyltransferase): MMAGJ_10200, acoC, MMAGJ_36970, MMAGJ_72510. Alternatively: 2 Reduced ferredoxin + Acetyl-CoA + CO2 + 2 H+ <=> 2 Oxidized ferredoxin + Pyruvate + CoA (R01196, EC 1.2.7.11). Catalysed by 2-oxoglutarate/2-oxoacid ferredoxin oxidoreductase subunit alpha: MMAGJ_76810; 2-oxoglutarate/2-oxoacid ferredoxin oxidoreductase subunit beta: orB.
